Path2Models BMID000000140247: Lysine biosynthesis
Organism: Pseudomonas aeruginosa (strain UCBPP-PA14)
16 reactions and 33 genes.
The model assigns no subsystems; reactions are grouped by the KEGG pathway of their KEGG reaction, so a group may be only a fragment of its pathway. Arrows are two-way because the pipeline did not curate directions.

1. ATP:L-aspartate 4-phosphotransferase (MNXR861_i), EC 2.7.2.4
   ATP + L-aspartate(1-) ⇌ 4-phosphonato-L-aspartic acid(2-) + ADP  (intracellular)
   Genes: PA14_52580 or MetaCyc_GI5K_4268_MONOMER

2. L-Aspartate-4-semialdehyde:NADP+ oxidoreductase (phosphorylating) (MNXR832_i), EC 1.2.1.11
   H(+) + 4-phosphonato-L-aspartic acid(2-) + NADPH ⇌ L-aspartate 4-semialdehyde + NADP(+) + phosphate  (intracellular)
   Genes: PA14_23800 or MetaCyc_GI5K_1926_MONOMER or MetaCyc_GI5K_1927_MONOMER

3. L-Homoserine:NAD+ oxidoreductase (MNXR3044_i), EC 1.1.1.3
   H(+) + NADH(2-) + L-aspartate 4-semialdehyde ⇌ L-homoserine zwitterion + NAD(+)  (intracellular)
   Genes: PA14_16070

4. L-homoserine:NADP+ oxidoreductase (MNXR3045_i), EC 1.1.1.3
   H(+) + L-aspartate 4-semialdehyde + NADPH ⇌ L-homoserine zwitterion + NADP(+)  (intracellular)
   Genes: PA14_16070 or MetaCyc_GI5K_1291_MONOMER

5. 2,3,4,5-Tetrahydrodipicolinate:NADP+ oxidoreductase (MNXR1556_i), EC 1.3.1.26
   H(+) + NADPH + (S)-2,3-dihydrodipicolinate ⇌ (S)-2,3,4,5-tetrahydrodipicolinate(2-) + NADP(+)  (intracellular)
   Genes: PA14_62940

6. 2,3,4,5-Tetrahydrodipicolinate:NAD+ oxidoreductase (MNXR15595_i), EC 1.3.1.26
   H(+) + NADH(2-) + (S)-2,3-dihydrodipicolinate ⇌ (S)-2,3,4,5-tetrahydrodipicolinate(2-) + NAD(+)  (intracellular)
   Genes: PA14_62940

7. Succinyl-CoA:2,3,4,5-tetrahydropyridine-2,6-dicarboxylate N-succinyltransferase (MNXR5036_i), EC 2.3.1.117
   H2O + (S)-2,3,4,5-tetrahydrodipicolinate(2-) + succinyl-CoA(5-) ⇌ CoA + L-2-succinylamino-6-oxoheptanedioate(3-)  (intracellular)
   Genes: PA14_16950

8. N-Succinyl-L-2,6-diaminoheptanedioate:2-oxoglutarate amino-transferase (MNXR32377_i), EC 2.6.1.17
   L-2-succinylamino-6-oxoheptanedioate(3-) + L-glutamate ⇌ N-(3-carboxylatopropionyl)-LL-2,6-diaminopimelate(2-) + 2-oxoglutarate  (intracellular)
   Genes: PA14_06920 or PA14_17030 or PA14_52720 or MetaCyc_GI5K_1369_MONOMER

9. N-Succinyl-LL-2,6-diaminoheptanedioate amidohydrolase (MNXR4792_i), EC 3.5.1.18
   succinate(2-) + (2S,6S)-2,6-diaminopimelic acid dizwitterion ⇌ N-(3-carboxylatopropionyl)-LL-2,6-diaminopimelate(2-) + H2O  (intracellular)
   Genes: PA14_49380 or MetaCyc_GI5K_3994_MONOMER

10. R04336 (MNXR15641_i), EC 3.5.99.-
   H(+) + H2O + (S)-2,3,4,5-tetrahydrodipicolinate(2-) ⇌ (S)-2-amino-6-oxopimelate  (intracellular)

11. L-aspartate-4-semialdehyde hydro-lyase [adding pyruvate and cyclizing; (2S,4S)-4-hydroxy-2,3,4,5-tetrahydrodipicolinate-forming] (MNXR61396_i), EC 4.3.3.-, 4.3.3.7
   pyruvate + L-aspartate 4-semialdehyde ⇌ H(+) + H2O + (4S)-4-hydroxy-2,3,4,5-tetrahydro-(2S)-dipicolinate  (intracellular)
   Genes: PA14_02730 or PA14_09730 or PA14_48000 or PA14_51270 or MetaCyc_GI5K_219_MONOMER or MetaCyc_GI5K_783_MONOMER or MetaCyc_GI5K_3881_MONOMER or MetaCyc_GI5K_4152_MONOMER

12. UDP-N-acetylmuramoyl-L-alanyl-D-glutamyl-meso-2,6-diaminoheptanedioate:D-alanyl-D-alanine ligase(ADP-forming) (MNXR5251_i), EC 6.3.2.10, 6.3.2.15
   H(+) + UDP-N-acetylmuramoyl-L-alanyl-D-glutamyl-6-carboxy-L-lysyl-D-alanyl-D-alanine + ADP + phosphate ⇌ UDP-N-acetylmuramoyl-L-alanyl-D-gamma-glutamyl-meso-2,6-diaminoheptanedioate(4-) + ATP + D-alanyl-D-alanine  (intracellular)
   Genes: PA14_57390 or MetaCyc_GI5K_4664_MONOMER

13. UDP-N-acetylmuramoyl-L-alanyl-D-glutamate:(L)-meso-2,6-diaminoheptanedioate gamma-ligase (ADP-forming) (MNXR5186_i), EC 6.3.2.13
   H(+) + UDP-N-acetylmuramoyl-L-alanyl-D-gamma-glutamyl-meso-2,6-diaminoheptanedioate(4-) + ADP + phosphate ⇌ ATP + meso-2,6-diaminopimelic acid dizwitterion + UDP-N-acetylmuramoyl-L-alanyl-D-glutamate(4-)  (intracellular)
   Genes: PA14_57410 or MetaCyc_GI5K_4665_MONOMER

14. LL-2,6-Diaminoheptanedioate 2-epimerase (MNXR1432_i), EC 5.1.1.7
   (2S,6S)-2,6-diaminopimelic acid dizwitterion ⇌ meso-2,6-diaminopimelic acid dizwitterion  (intracellular)
   Genes: PA14_69690 or MetaCyc_GI5K_5677_MONOMER

15. meso-2,6-diaminoheptanedioate carboxy-lyase (L-lysine-forming) (MNXR1430_i), EC 4.1.1.20
   H(+) + meso-2,6-diaminopimelic acid dizwitterion ⇌ CO(2) + L-lysinium(1+)  (intracellular)
   Genes: PA14_69670 or MetaCyc_GI5K_5676_MONOMER

16. 2-Hydroxybutane-1,2,4-tricarboxylate hydro-lyase (MNXR3441_i), EC 4.2.1.114, 4.2.1.36, 4.2.1.79
   H2O + but-1-ene-1,2,4-tricarboxylate ⇌ (2R)-homocitrate  (intracellular)
   Genes: PA14_44290 or PA14_53970